Glycolysis/gluconeogenesis in Propionibacterium freudenreichii subsp shermanii CIRM BIA1
Subsystem of AGORA2 Propionibacterium freudenreichii subsp shermanii CIRM BIA1, a genome-scale metabolic model of Propionibacterium freudenreichii subsp shermanii CIRM BIA1, version 2.01. It holds 23 reactions and 26 genes.
Reactions are grouped by the subsystem they have in other AGORA2 strains.

1. alcohol dehydrogenase (ethanol) (ALCD2x), EC 1.1.1.1, 1.1.1.71
   Ethanol + NAD+ <=> Acetaldehyde + H+ + NADH  (cytoplasm)
   Genes: g.3231.peg.470 or g.3231.peg.1491 or g.3231.peg.2017
   Rhea 25293; KEGG R00754; MetaNetX MNXR95725

2. Enolase (ENO), EC 4.2.1.11
   D-Glycerate 2-phosphate <=> H2O + Phosphoenolpyruvate  (cytoplasm)
   Genes: 754252.3.1683_3.peg or 754252.3.1690_3.peg
   Rhea 10167; KEGG R00658; MetaNetX MNXR97932

3. Pyruvate Kinase (PYK), EC 2.7.1.40
   ADP + H+ + Phosphoenolpyruvate => ATP + Pyruvate  (cytoplasm)
   Genes: 754252.3.1503_36.peg
   Rhea 18160; KEGG R00200; MetaNetX MNXR103371

4. Pyruvate,phosphate dikinase. (PPDK), EC 2.7.9.1
   ATP + phosphate + Pyruvate => AMP + H+ + Phosphoenolpyruvate + Diphosphate  (cytoplasm)
   Genes: g.3231.peg.1877
   MetaNetX MNXR4389

5. glucose-1-phosphate adenylyltransferase (GLGC), EC 2.7.7.27
   ATP + D-Glucose 1-phosphate + H+ => ADP alpha-D-glucoside(2-) + Diphosphate  (cytoplasm)
   Genes: g.3231.peg.338 and unknown gene
   MetaNetX MNXR33815

6. Polyphosphate glucokinase (EC 2.7.1.63) (GLKKpppi)
   D-glucose + triphosphate(5-) => D-Glucose 6-phosphate + H+ + Diphosphate  (cytoplasm)
   Genes: g.3231.peg.1817

7. alpha-D-Glucose 6-phosphate ketol-isomerase (G6PI), EC 5.3.1.9
   D-Glucose 6-phosphate <=> beta-D-glucose 6-phosphate  (cytoplasm)
   Genes: g.3231.peg.1223
   MetaNetX MNXR69084

8. beta-D-Glucose 6-phosphate ketol-isomerase (G6PI3), EC 5.3.1.9
   beta-D-glucose 6-phosphate <=> D-Fructose 6-phosphate  (cytoplasm)
   Genes: g.3231.peg.1223
   MetaNetX MNXR82946

9. Phosphofructokinase (PFK), EC 2.7.1.11
   ATP + D-Fructose 6-phosphate => ADP + D-Fructose 1,6-bisphosphate + H+  (cytoplasm)
   Genes: 754252.3.828_22.peg
   MetaNetX MNXR102507

10. Fructose-Bisphosphate Aldolase (FBA), EC 4.1.2.13
   D-Fructose 1,6-bisphosphate <=> Dihydroxyacetone phosphate + Glyceraldehyde 3-phosphate  (cytoplasm)
   Genes: 754252.3.1836_5.peg or 754252.3.2292_4.peg
   Rhea 14732; KEGG R01068; MetaNetX MNXR99459

11. Triose-Phosphate Isomerase (TPI), EC 5.3.1.1
   Dihydroxyacetone phosphate <=> Glyceraldehyde 3-phosphate  (cytoplasm)
   Genes: 754252.3.1475_45.peg or 754252.3.2150_45.peg
   KEGG R01015; MetaNetX MNXR104918

12. Glyceraldehyde-3-Phosphate Dehydrogenase (GAPD), EC 1.2.1.12, 1.2.1.59
   Glyceraldehyde 3-phosphate + NAD+ + phosphate <=> 3-Phospho-D-glyceroyl phosphate + H+ + NADH  (cytoplasm)
   Rhea 10303; KEGG R01061; MetaNetX MNXR100040

13. Acylphosphatase (ACYP), EC 3.6.1.7
   3-Phospho-D-glyceroyl phosphate + H2O => 3-Phospho-D-glycerate + H+ + phosphate  (cytoplasm)
   Genes: g.3231.peg.1283
   KEGG R01515; MetaNetX MNXR95410

14. Phosphoglycerate Kinase (PGK), EC 2.7.2.3
   3-Phospho-D-glycerate + ATP <=> 3-Phospho-D-glyceroyl phosphate + ADP  (cytoplasm)
   Genes: 754252.3.1476_30.peg
   Rhea 14804; KEGG R01512; MetaNetX MNXR102538

15. Phosphoglycerate Mutase (PGM), EC 5.4.2.1, 5.4.2.11, 5.4.2.12
   D-Glycerate 2-phosphate <=> 3-Phospho-D-glycerate  (cytoplasm)
   Genes: 754252.3.1802_33.peg
   Rhea 15904; KEGG R01518; MetaNetX MNXR102547

16. Pyrophosphate--fructose 6-phosphate 1-phosphotransferase, beta subunit (EC 2.7.1.90) (PFK(ppi))
   D-Fructose 6-phosphate + Diphosphate => D-Fructose 1,6-bisphosphate + H+ + phosphate  (cytoplasm)
   Genes: 754252.3.1195_26.peg
   MetaNetX MNXR83628

17. Glucose-6-Phosphate Isomerase (PGI), EC 5.3.1.9
   D-Glucose 6-phosphate <=> D-Fructose 6-phosphate  (cytoplasm)
   Genes: 754252.3.434_27.peg
   MetaNetX MNXR102535

18. Phosphoglucomutase (PGMT), EC 5.4.2.2, 5.4.2.5, 5.4.2.8
   D-Glucose 1-phosphate <=> D-Glucose 6-phosphate  (cytoplasm)
   Genes: g.3231.peg.211
   KEGG R08639; MetaNetX MNXR102548

19. Hexokinase (D-Glucose:ATP) (HEX1), EC 2.7.1.1, 2.7.1.2
   ATP + D-glucose => ADP + D-Glucose 6-phosphate + H+  (cytoplasm)
   Rhea 17828; KEGG R00299; MetaNetX MNXR100612

20. Bifurcating L-Lactate Dehydrogenase (LDH_L2)
   L-lactate [cytoplasm] + NAD+ [cytoplasm] => H+ [extracellular] + NADH [cytoplasm] + Pyruvate [cytoplasm]

21. pyruvate dehydrogenase (dihydrolipoamide) reversible (PDHbr), EC 2.3.1.12
   S-Acetyldihydrolipoamide + CoA <=> Acetyl-CoA + dihydrolipoamide  (cytoplasm)
   Genes: g.3231.peg.1196
   MetaNetX MNXR55828

22. pyruvate dehydrogenase (dihydrolipoamide dehydrogenase) (PDHc), EC 1.8.1.4
   dihydrolipoamide + NAD+ => H+ + lipoamide + NADH  (cytoplasm)
   Genes: g.3231.peg.735 or g.3231.peg.1504 or g.3231.peg.1476
   MetaNetX MNXR55548

23. Phosphofructokinase (PFK_2), EC 2.7.1.11
   ATP + D-Tagatose 6-phosphate => ADP + H+ + D-Tagatose 1,6-biphosphate  (cytoplasm)
   Genes: g.3231.peg.2079
   MetaNetX MNXR4173

Genes: g.3231.peg.1283, g.3231.peg.470, g.3231.peg.1491, g.3231.peg.2017, 754252.3.1683_3.peg, 754252.3.1690_3.peg, 754252.3.1836_5.peg, 754252.3.2292_4.peg, g.3231.peg.1223, g.3231.peg.338, g.3231.peg.1817, g.3231.peg.1196, g.3231.peg.735, g.3231.peg.1504, g.3231.peg.1476, 754252.3.828_22.peg, 754252.3.1195_26.peg, g.3231.peg.2079, 754252.3.434_27.peg, 754252.3.1476_30.peg, 754252.3.1802_33.peg, g.3231.peg.211, g.3231.peg.1877, 754252.3.1503_36.peg, 754252.3.1475_45.peg, 754252.3.2150_45.peg